Cecum.out.p_ctg.gfa.seq.fa.len.circular.fa.085 (ParkinsonLab/ChickenGIT_modeling): acetylene degradation
Organism: an organism or community that the file does not name
18 reactions and 2 genes.

1. ATP:acetate phosphotransferase (rxn00225_c0), EC 2.7.2.1
   ATP + Acetate ⇌ ADP + Acetylphosphate  (cytosol)
   Genes: Cecum_out_p_ctg_gfa_seq_fa_len_circular__855052_853871
   KEGG R00315; MetaNetX MNXR95269

2. Ethanol:NAD+ oxidoreductase (rxn00543_c0), EC 1.1.1.1
   NAD + Ethanol ⇌ H+ + NADH + Acetaldehyde  (cytosol)
   Genes: Cecum_out_p_ctg_gfa_seq_fa_len_circular__919852_918704
   KEGG R00754; MetaNetX MNXR95725

3. Glycerol:NAD+ oxidoreductase (rxn00763_c0), EC 1.1.1.1
   NAD + Glycerol ⇌ H+ + NADH + D-Glyceraldehyde  (cytosol)
   Genes: Cecum_out_p_ctg_gfa_seq_fa_len_circular__919852_918704
   KEGG R01036; MetaNetX MNXR95709

4. Retinol:NAD+ oxidoreductase (rxn01530_c0), EC 1.1.1.1
   NAD + Retinol ⇌ H+ + NADH + Retinal  (cytosol)
   Genes: Cecum_out_p_ctg_gfa_seq_fa_len_circular__919852_918704
   KEGG R02124; MetaNetX MNXR103439

5. Propane-1,3-diol:NAD+ 1-oxidoreductase (rxn01710_c0), EC 1.1.1.202
   H+ + NADH + Propanal ⇌ NAD + Optal  (cytosol)
   Genes: Cecum_out_p_ctg_gfa_seq_fa_len_circular__919852_918704
   KEGG R02377; MetaNetX MNXR95727

6. Phenylethylalcohol:NAD+ oxidoreductase (rxn01902_c0), EC 1.1.1.1
   NAD + 2-phenylethanol ⇌ H+ + NADH + alpha-Tolualdehyde  (cytosol)
   Genes: Cecum_out_p_ctg_gfa_seq_fa_len_circular__919852_918704
   KEGG R02611; MetaNetX MNXR95722

7. 4-Hydroxyphenylethanol:NAD+ oxidoreductase (rxn02996_c0), EC 1.1.1.1
   NAD + Tyrosol ⇌ H+ + NADH + 4-Hydroxyphenylacetaldehyde  (cytosol)
   Genes: Cecum_out_p_ctg_gfa_seq_fa_len_circular__919852_918704
   KEGG R04304; MetaNetX MNXR108795

8. rxn03282 (rxn03282_c0), EC 1.1.1.1
   NAD + 5beta-Cholestane-3alpha,7alpha,26-triol ⇌ H+ + NADH + 3alpha,7alpha-Dihydroxy-5beta-cholestan-26-al  (cytosol)
   Genes: Cecum_out_p_ctg_gfa_seq_fa_len_circular__919852_918704
   KEGG R04805; MetaNetX MNXR109129

9. 3,4-Dihydroxyphenylethyleneglycol:NAD+ oxidoreductase (rxn03333_c0), EC 1.1.1.1
   NAD + 3,4-Dihydroxyphenylethyleneglycol ⇌ H+ + NADH + 3,4-Dihydroxymandelaldehyde  (cytosol)
   Genes: Cecum_out_p_ctg_gfa_seq_fa_len_circular__919852_918704
   KEGG R04880; MetaNetX MNXR94833

10. 3-Methylbutanol:NAD(P) oxidoreductase (rxn03955_c0), EC 1.1.1.1
   NAD + Isoamyl alcohol ⇌ H+ + NADH + 3-Methylbutanal  (cytosol)
   Genes: Cecum_out_p_ctg_gfa_seq_fa_len_circular__919852_918704
   MetaNetX MNXR95720

11. 1-hydroxymethylnaphthalene:NAD+ oxidoreductase (rxn04726_c0), EC 1.1.1.1
   NAD + 1-Naphthalenemethanol ⇌ H+ + NADH + 1-Naphthaldehyde  (cytosol)
   Genes: Cecum_out_p_ctg_gfa_seq_fa_len_circular__919852_918704
   KEGG R06917; MetaNetX MNXR110642

12. (2-naphthyl)methanol:NAD+ oxidoreductase (rxn04736_c0), EC 1.1.1.1
   NAD + (2-Naphthyl)methanol ⇌ H+ + NADH + 2-Naphthaldehyde  (cytosol)
   Genes: Cecum_out_p_ctg_gfa_seq_fa_len_circular__919852_918704
   KEGG R06927; MetaNetX MNXR110652

13. Trichloroethanol:NAD+ oxidoreductase (rxn04908_c0), EC 1.1.1.1
   H+ + NADH + Chloral hydrate → H2O + NAD + Trichloroethanol  (cytosol)
   Genes: Cecum_out_p_ctg_gfa_seq_fa_len_circular__919852_918704
   KEGG R07105; MetaNetX MNXR110813

14. alcophosphamide:NAD+ oxidoreductase (rxn11809_c0), EC 1.1.1.1
   H+ + NADH + Aldophosphamide ⇌ NAD + Alcophosphamide  (cytosol)
   Genes: Cecum_out_p_ctg_gfa_seq_fa_len_circular__919852_918704
   KEGG R08281; MetaNetX MNXR111836

15. 2-phenyl-1,3-propanediol monocarbamate:NAD+ oxidoreductase (rxn11834_c0), EC 1.1.1.1
   NAD + 2-Phenyl-1,3-propanediol monocarbamate ⇌ H+ + NADH + 3-Carbamoyl-2-phenylpropionaldehyde  (cytosol)
   Genes: Cecum_out_p_ctg_gfa_seq_fa_len_circular__919852_918704
   KEGG R08306; MetaNetX MNXR111858

16. 4-hydroxy-5-phenyltetrahydro-1,3-oxazin-2-one:NAD+ oxidoreductase (rxn11838_c0), EC 1.1.1.1
   NAD + 4-Hydroxy-5-phenyltetrahydro-1,3-oxazin-2-one ⇌ H+ + NADH + 5-Phenyl-1,3-oxazinane-2,4-dione  (cytosol)
   Genes: Cecum_out_p_ctg_gfa_seq_fa_len_circular__919852_918704
   KEGG R08310; MetaNetX MNXR111862

17. trans-3-Chloro-2-propene-1-ol:NAD+ oxidoreductase (rxn14054_c0), EC 1.1.1.1
   NAD + trans-3-Chloro-2-propene-1-ol ⇌ H+ + NADH + 3-Chloroallyl aldehyde  (cytosol)
   Genes: Cecum_out_p_ctg_gfa_seq_fa_len_circular__919852_918704
   KEGG R05233; MetaNetX MNXR109409

18. cis-3-Chloro-2-propene-1-ol:NAD+ oxidoreductase (rxn14089_c0), EC 1.1.1.1
   NAD + cis-3-Chloro-2-propene-1-ol ⇌ H+ + NADH + cis-3-Chloroallyl aldehyde  (cytosol)
   Genes: Cecum_out_p_ctg_gfa_seq_fa_len_circular__919852_918704
   KEGG R05234; MetaNetX MNXR109410

Genes: Cecum_out_p_ctg_gfa_seq_fa_len_circular__855052_853871, Cecum_out_p_ctg_gfa_seq_fa_len_circular__919852_918704